One subsystem of blankName (saracardoso/Metabolic_Models), a genome-scale metabolic model of Homo sapiens: 38 reactions and 12 genes.

reaction | equation | compartment | EC | gene rule | PMID
MAR03170 | FAD + heneicosanoyl-CoA => (2E)-heneicosenoyl-CoA + FADH2 | mitochondria | 1.3.8.7, 1.3.8.8, 1.3.8.9, 1.3.99.- | ACADVL or ACADL or ACADM or ACAD9 | -
MAR03171 | (2E)-heneicosenoyl-CoA + H2O => 3-hydroxyheneicosanoyl-CoA | mitochondria | 4.2.1.17 | HADHA and EHHADH and ECHS1 | -
MAR03172 | 3-hydroxyheneicosanoyl-CoA + NAD+ => 3-oxoheneicosanoyl-CoA + H+ + NADH | mitochondria | 1.1.1.35, 1.1.1.211 | HSD17B10 and HADHA and HADH | -
MAR03173 | 3-oxoheneicosanoyl-CoA + CoA => acetyl-CoA + nonadecanoyl-CoA | mitochondria | 2.3.1.16, 1.1.1.211 | HADHA and HADHB and ACAA2 | -
MAR03174 | FAD + nonadecanoyl-CoA => (2E)-nonadecenoyl-CoA + FADH2 | mitochondria | 1.3.8.7, 1.3.8.8, 1.3.8.9, 1.3.99.- | ACADVL or ACADL or ACADM or ACAD9 | -
MAR03175 | (2E)-nonadecenoyl-CoA + H2O => 3-hydroxynonadecanoyl-CoA | mitochondria | 4.2.1.17 | HADHA and EHHADH and ECHS1 | -
MAR03176 | 3-hydroxynonadecanoyl-CoA + NAD+ => 3-oxononadecanoyl-CoA + H+ + NADH | mitochondria | 1.1.1.35, 1.1.1.211 | HSD17B10 and HADHA and HADH | -
MAR03177 | 3-oxononadecanoyl-CoA + CoA => acetyl-CoA + heptadecanoyl-CoA | mitochondria | 2.3.1.16, 1.1.1.211 | HADHA and HADHB and ACAA2 | -
MAR03178 | FAD + heptadecanoyl-CoA => (2E)-heptadecenoyl-CoA + FADH2 | mitochondria | 1.3.8.7, 1.3.8.8, 1.3.8.9, 1.3.99.- | ACADVL or ACADL or ACADM or ACAD9 | -
MAR03179 | (2E)-heptadecenoyl-CoA + H2O => 3-hydroxyheptadecanoyl-CoA | mitochondria | 4.2.1.17 | HADHA and EHHADH and ECHS1 | -
MAR03180 | 3-hydroxyheptadecanoyl-CoA + NAD+ => 3-oxoheptadecanoyl-CoA + H+ + NADH | mitochondria | 1.1.1.35, 1.1.1.211 | HSD17B10 and HADHA and HADH | -
MAR03181 | 3-oxoheptadecanoyl-CoA + CoA => acetyl-CoA + pentadecanoyl-CoA | mitochondria | 2.3.1.16, 1.1.1.211 | HADHA and HADHB and ACAA2 | -
MAR03182 | FAD + pentadecanoyl-CoA => (2E)-pentadecenoyl-CoA + FADH2 | mitochondria | 1.3.8.7, 1.3.8.8, 1.3.8.9, 1.3.99.- | ACADVL or ACADL or ACADM or ACAD9 | -
MAR03183 | (2E)-pentadecenoyl-CoA + H2O => 3-hydroxypentadecanoyl-CoA | mitochondria | 4.2.1.17 | HADHA and EHHADH and ECHS1 | -
MAR03184 | 3-hydroxypentadecanoyl-CoA + NAD+ => 3-oxopentadecanoyl-CoA + H+ + NADH | mitochondria | 1.1.1.35, 1.1.1.211 | HSD17B10 and HADHA and HADH | -
MAR03185 | 3-oxopentadecanoyl-CoA + CoA => acetyl-CoA + tridecanoyl-CoA | mitochondria | 2.3.1.16, 1.1.1.211 | HADHA and HADHB and ACAA2 | -
MAR03186 | FAD + tridecanoyl-CoA => (2E)-tridecenoyl-CoA + FADH2 | mitochondria | 1.3.8.7, 1.3.8.8, 1.3.8.9, 1.3.99.- | ACADVL or ACADL or ACADM or ACAD9 | -
MAR03187 | (2E)-tridecenoyl-CoA + H2O => 3-hydroxytridecanoyl-CoA | mitochondria | 4.2.1.17 | HADHA and EHHADH and ECHS1 | -
MAR03188 | 3-hydroxytridecanoyl-CoA + NAD+ => 3-oxotridecanoyl-CoA + H+ + NADH | mitochondria | 1.1.1.35, 1.1.1.211 | HSD17B10 and HADHA and HADH | -
MAR03189 | 3-oxotridecanoyl-CoA + CoA => acetyl-CoA + undecanoyl-CoA | mitochondria | 2.3.1.16, 1.1.1.211 | HADHA and HADHB and ACAA2 | -
MAR03190 | FAD + undecanoyl-CoA => (2E)-undecenoyl-CoA + FADH2 | mitochondria | 1.3.8.7, 1.3.99.- | ACADM or ACAD9 | -
MAR03191 | (2E)-undecenoyl-CoA + H2O => 3-hydroxyundecanoyl-CoA | mitochondria | 4.2.1.17 | HADHA and EHHADH and ECHS1 | -
MAR03192 | 3-hydroxyundecanoyl-CoA + NAD+ => 3-oxoundecanoyl-CoA + H+ + NADH | mitochondria | 1.1.1.35, 1.1.1.211 | HSD17B10 and HADHA and HADH | -
MAR03193 | 3-oxoundecanoyl-CoA + CoA => acetyl-CoA + nonanoyl-CoA | mitochondria | 2.3.1.16, 1.1.1.211 | HADHA and HADHB and ACAA2 | -
MAR03194 | FAD + nonanoyl-CoA => (2E)-nonenoyl-CoA + FADH2 | mitochondria | 1.3.8.7, 1.3.99.- | ACADM or ACAD9 | -
MAR03195 | (2E)-nonenoyl-CoA + H2O => 3-hydroxynonanoyl-CoA | mitochondria | 4.2.1.17 | HADHA and EHHADH and ECHS1 | -
MAR03196 | 3-hydroxynonanoyl-CoA + NAD+ => 3-oxononanoyl-CoA + H+ + NADH | mitochondria | 1.1.1.35, 1.1.1.211 | HSD17B10 and HADHA and HADH | -
MAR03197 | 3-oxononanoyl-CoA + CoA => acetyl-CoA + heptanoyl-CoA | mitochondria | 2.3.1.16, 1.1.1.211 | HADHA and HADHB and ACAA2 | -
MAR03198 | FAD + heptanoyl-CoA => (2E)-heptenoyl-CoA + FADH2 | mitochondria | 1.3.8.7, 1.3.99.- | ACADM or ACAD9 | -
MAR03199 | (2E)-heptenoyl-CoA + H2O => 3-hydroxyheptanoyl-CoA | mitochondria | 4.2.1.17 | HADHA and EHHADH and ECHS1 | -
MAR03200 | 3-hydroxyheptanoyl-CoA + NAD+ => 3-oxoheptanoyl-CoA + H+ + NADH | mitochondria | 1.1.1.35, 1.1.1.211 | HSD17B10 and HADHA and HADH | -
MAR03201 | 3-oxoheptanoyl-CoA + CoA => acetyl-CoA + pentanoyl-CoA | mitochondria | 2.3.1.16, 1.1.1.211 | HADHA and HADHB and ACAA2 | -
MAR03202 | FAD + pentanoyl-CoA => (2E)-pentenoyl-CoA + FADH2 | mitochondria | 1.3.8.5 | ACADSB | -
MAR03203 | (2E)-pentenoyl-CoA + H2O => 3-hydroxypentanoyl-CoA | mitochondria | 4.2.1.17 | HADHA and EHHADH and ECHS1 | -
MAR03204 | 3-hydroxypentanoyl-CoA + NAD+ => 3-oxopentanoyl-CoA + H+ + NADH | mitochondria | 1.1.1.35, 1.1.1.211 | HSD17B10 and HADHA and HADH | -
MAR03205 | 3-oxopentanoyl-CoA + CoA => acetyl-CoA + propanoyl-CoA | mitochondria | 2.3.1.16, 1.1.1.211 | HADHA and HADHB and ACAA2 | -
MAR03396 | (10Z)-heptadecenoyl-CoA + 7 CoA + 6 FAD + 7 H2O + 7 NAD+ => 7 acetyl-CoA + 6 FADH2 + 7 H+ + 7 NADH + propanoyl-CoA | mitochondria | - | - | -
MAR03397 | 9-heptadecenoyl-CoA + 7 CoA + 6 FAD + 7 H2O + 7 NAD+ => 7 acetyl-CoA + 6 FADH2 + 7 H+ + 7 NADH + propanoyl-CoA | mitochondria | - | - | -

Subsystem: Beta oxidation of odd-chain fatty acids (mitochondrial)